GFM_MEintmetabat1363_SEED_model (celawson87/reverseEcology): Alanine, aspartate and glutamate metabolism
Organism: an organism or community that the file does not name
6 reactions and 7 genes.
The model file names no subsystems; reactions are grouped by the subsystem or pathway that their identifiers have in BiGG, VMH, KEGG or MetaCyc, so a group may be only a fragment of its pathway.

1. L-Glutamate:ammonia ligase (ADP-forming) (rxn00187_c0), EC 6.3.1.2
   ATP + NH3 + L-Glutamate → H+ + Phosphate + L-Glutamine + ADP  (cytosol_0)
   Genes: kb|g.236098.CDS.451 or kb|g.236098.CDS.746

2. L-Glutamine:D-fructose-6-phosphate aminotransferase (hexose (rxn00555_c0), EC 2.6.1.16
   D-fructose-6-phosphate + L-Glutamine ⇌ L-Glutamate + D-Glucosamine phosphate  (cytosol_0)
   Genes: kb|g.236098.CDS.336

3. L-Glutamate:NADP+ oxidoreductase (transaminating) (rxn00085_c0), EC 1.4.1.13
   NADP + 2 L-Glutamate ⇌ H+ + 2-Oxoglutarate + L-Glutamine + NADPH  (cytosol_0)
   Genes: kb|g.236098.CDS.605 and kb|g.236098.CDS.606

4. L-Glutamate:NADP+ oxidoreductase (deaminating) (rxn00184_c0), EC 1.4.1.4
   NADP + H2O + L-Glutamate ⇌ H+ + NH3 + 2-Oxoglutarate + NADPH  (cytosol_0)
   Genes: kb|g.236098.CDS.289

5. 4-Aminobutanoate:2-oxoglutarate aminotransferase (rxn01204_c0), EC 2.6.1.19
   GABA + 2-Oxoglutarate ⇌ 4-Oxobutanoate + L-Glutamate  (cytosol_0)
   Genes: kb|g.236098.CDS.371

6. L-Glutamate:NAD+ oxidoreductase (deaminating) (rxn00182_c0), EC 1.4.1.4
   H2O + NAD + L-Glutamate ⇌ H+ + NH3 + NADH + 2-Oxoglutarate  (cytosol_0)
   Genes: kb|g.236098.CDS.289